Path2Models BMID000000142032: One carbon pool by folate
Organism: Rhodobacter sphaeroides (strain ATCC 17025 / ATH 2.4.3)
26 reactions and 31 genes.
The model assigns no subsystems; reactions are grouped by the KEGG pathway of their KEGG reaction, so a group may be only a fragment of its pathway. Arrows are two-way because the pipeline did not curate directions.

- (6R)-5,10-methylenetetrahydrofolate + dUMP ⇌ dTMP + dihydrofolate(2-) in the intracellular. 5,10-Methylenetetrahydrofolate:dUMP C-methyltransferase (EC 2.1.1.45), encoded by Rsph17025_0846 or MetaCyc_GHE1_2174_MONOMER.
- H(+) + NADH(2-) + dihydrofolate(2-) ⇌ (6S)-5,6,7,8-tetrahydrofolate + NAD(+) in the intracellular. 5,6,7,8-tetrahydrofolate:NAD+ oxidoreductase (EC 1.5.1.3), encoded by Rsph17025_0847.
- H(+) + NADH(2-) + folate ⇌ dihydrofolate(2-) + NAD(+) in the intracellular. dihydrofolate:NAD+ oxidoreductase (EC 1.5.1.3), encoded by Rsph17025_0847.
- H(+) + dihydrofolate(2-) + NADPH ⇌ NADP(+) + (6S)-5,6,7,8-tetrahydrofolate in the intracellular. 5,6,7,8-tetrahydrofolate:NADP+ oxidoreductase (EC 1.5.1.3), encoded by Rsph17025_0847 or MetaCyc_GHE1_2175_MONOMER.
- H(+) + NADPH + folate ⇌ dihydrofolate(2-) + NADP(+) in the intracellular. dihydrofolate:NADP+ oxidoreductase (EC 1.5.1.3), encoded by Rsph17025_0847.
- H(+) + (6R)-5,10-methylenetetrahydrofolate + NADPH ⇌ 5-methyltetrahydrofolate(2-) + NADP(+) in the intracellular. 5-methyltetrahydrofolate:NADP+ oxidoreductase (EC 1.5.1.20, 1.7.99.5), encoded by Rsph17025_1029 or Rsph17025_2321.
- L-methionine zwitterion + (6S)-5,6,7,8-tetrahydrofolate ⇌ homocysteine zwitterion + 5-methyltetrahydrofolate(2-) in the intracellular. 5-Methyltetrahydrofolate:L-homocysteine S-methyltransferase (EC 2.1.1.13, 2.1.1.14), encoded by Rsph17025_0707 or Rsph17025_0709 or Rsph17025_1028 or Rsph17025_3657 or Rsph17025_3658 or MetaCyc_GHE1_971_MONOMER or MetaCyc_GHE1_2036_MONOMER or MetaCyc_GHE1_2038_MONOMER or MetaCyc_GHE1_2356_MONOMER.
- H(+) + NADH(2-) + (6R)-5,10-methylenetetrahydrofolate ⇌ 5-methyltetrahydrofolate(2-) + NAD(+) in the intracellular. 5-methyltetrahydrofolate:NAD+ oxidoreductase (EC 1.5.1.20), encoded by Rsph17025_1029 or Rsph17025_2321 or MetaCyc_GHE1_3648_MONOMER.
- 2 H(+) + 2 reduced ferredoxin + (6R)-5,10-methylenetetrahydrofolate ⇌ 2 oxidized ferredoxin + 5-methyltetrahydrofolate(2-) in the intracellular. 5-methyltetrahydrofolate:ferredoxin oxidoreductase (EC 1.5.7.1), encoded by Rsph17025_1029 or Rsph17025_2321 or MetaCyc_GHE1_3648_MONOMER.
- H(+) + 5-methyltetrahydrofolate(2-) + dimethyl sulfide ⇌ trimethylsulfonium + (6S)-5,6,7,8-tetrahydrofolate in the intracellular. Trimethylsulfonium:tetrahydrofolate N-methyltransferase (EC 2.1.1.19), no gene assigned.
- H(+) + N(2)-formyl-N(1)-(5-phospho-D-ribosyl)glycinamide(2-) + (6S)-5,6,7,8-tetrahydrofolate ⇌ 10-formyltetrahydrofolate(2-) + N(1)-(5-phospho-D-ribosyl)glycinamide(1-) in the intracellular. 10-Formyltetrahydrofolate:5'-phosphoribosylglycinamide formyltransferase (EC 2.1.2.2), encoded by Rsph17025_3067 or Rsph17025_0569 or Rsph17025_2928 or MetaCyc_GHE1_4393_MONOMER.
- 10-formyltetrahydrofolate(2-) + 5-amino-1-(5-phospho-D-ribosyl)imidazole-4-carboxamide(2-) ⇌ 5-formamido-1-(5-phospho-D-ribosyl)imidazole-4-carboxamide(2-) + (6S)-5,6,7,8-tetrahydrofolate in the intracellular. 10-Formyltetrahydrofolate:5'-phosphoribosyl-5-amino-4-imidazolecarboxamide formyltransferase (EC 2.1.2.3), encoded by Rsph17025_2928 or Rsph17025_0569 or Rsph17025_3067 or MetaCyc_GHE1_4255_MONOMER.
- (6R)-5,10-methylenetetrahydrofolate + H2O + glycine ⇌ L-serine + (6S)-5,6,7,8-tetrahydrofolate in the intracellular. 5,10-Methylenetetrahydrofolate:glycine hydroxymethyltransferase (EC 2.1.2.1), encoded by Rsph17025_0354 or Rsph17025_2299 or MetaCyc_GHE1_1683_MONOMER.
- NH4(+) + dihydrolipoylprotein + (6R)-5,10-methylenetetrahydrofolate ⇌ (6S)-5,6,7,8-tetrahydrofolate + S(8)-aminomethyldihydrolipoylprotein in the intracellular. S-aminomethyldihydrolipoylprotein:(6S)-tetrahydrofolate aminomethyltransferase (ammonia-forming) (EC 2.1.2.10), encoded by Rsph17025_2299 or Rsph17025_0354.
- H2O + 10-formyltetrahydrofolate(2-) ⇌ H(+) + formate + (6S)-5,6,7,8-tetrahydrofolate in the intracellular. 10-Formyltetrahydrofolate amidohydrolase (EC 3.5.1.10), encoded by Rsph17025_2971 or MetaCyc_GHE1_4298_MONOMER.
- ATP + formate + (6S)-5,6,7,8-tetrahydrofolate ⇌ 10-formyltetrahydrofolate(2-) + ADP + phosphate in the intracellular. Formate:tetrahydrofolate ligase (ADP-forming) (EC 3.5.4.9, 6.3.4.3), encoded by Rsph17025_0569 or Rsph17025_2928 or Rsph17025_3067 or MetaCyc_GHE1_1898_MONOMER.
- H2O + (6R)-5,10-methenyltetrahydrofolate ⇌ H(+) + 10-formyltetrahydrofolate(2-) in the intracellular. 5,10-Methenyltetrahydrofolate 5-hydrolase (decyclizing) (EC 3.5.4.9, 6.3.4.3), encoded by Rsph17025_0571 or MetaCyc_GHE1_1900_MONOMER.
- (6S)-5,6,7,8-tetrahydrofolate + N-formylmethionyl-tRNA(fMet) ⇌ 10-formyltetrahydrofolate(2-) + Met-tRNA(Met) in the intracellular. 10-Formyltetrahydrofolate:L-methionyl-tRNA N-formyltransferase (EC 2.1.2.9), encoded by Rsph17025_0151.
- H2O + N(1)-(5-phospho-D-ribosyl)glycinamide(1-) + (6R)-5,10-methenyltetrahydrofolate ⇌ 2 H(+) + N(2)-formyl-N(1)-(5-phospho-D-ribosyl)glycinamide(2-) + (6S)-5,6,7,8-tetrahydrofolate in the intracellular. R04326 (EC 2.1.2.2), encoded by Rsph17025_3067.
- 2 H(+) + 2 NADH(2-) + folate ⇌ (6S)-5,6,7,8-tetrahydrofolate + 2 NAD(+) in the intracellular. 5,6,7,8-tetrahydrofolate:NAD+ oxidoreductase (EC 1.5.1.3), encoded by Rsph17025_0847.
- (6R)-5,10-methylenetetrahydrofolate + NAD(+) ⇌ NADH(2-) + (6R)-5,10-methenyltetrahydrofolate in the intracellular. 5,10-methylenetetrahydrofolate:NAD+ oxidoreductase (EC 1.5.1.15, 1.5.1.5), encoded by Rsph17025_0571 or MetaCyc_GHE1_1900_MONOMER.
- (6R)-5,10-methylenetetrahydrofolate + NADP(+) ⇌ (6R)-5,10-methenyltetrahydrofolate + NADPH in the intracellular. 5,10-methylenetetrahydrofolate:NADP+ oxidoreductase (EC 1.5.1.5), encoded by Rsph17025_0571 or MetaCyc_GHE1_1900_MONOMER.
- H(+) + ATP + 5-Formyltetrahydrofolate ⇌ H(+) + (6R)-5,10-methenyltetrahydrofolate + ADP + phosphate in the intracellular. 5-Formyltetrahydrofolate cyclo-ligase (ADP-forming) (EC 6.3.3.2), encoded by Rsph17025_0295.
- H2O + (6R)-5,10-methenyltetrahydrofolate ⇌ H(+) + 5-Formyltetrahydrofolate in the intracellular. S-Aminomethyldihydrolipoylprotein:(6S)-tetrahydrofolate aminomethyltransferase (ammonia-forming) (EC 2.1.2.10), encoded by Rsph17025_2299.
- 2 H(+) + 2 NADPH + folate ⇌ 2 NADP(+) + (6S)-5,6,7,8-tetrahydrofolate in the intracellular. 5,6,7,8-tetrahydrofolate:NADP+ oxidoreductase (EC 1.5.1.3), encoded by Rsph17025_0847.
- D-alanine zwitterion + (6R)-5,10-methylenetetrahydrofolate + H2O ⇌ 2-methylserine zwitterion + (6S)-5,6,7,8-tetrahydrofolate in the intracellular. 5,10-Methylenetetrahydrofolate:D-alanine 2-hydroxymethyltransferase (EC 2.1.2.7), encoded by Rsph17025_0354 or Rsph17025_2299.